Path2Models BMID000000140640: C5-Branched dibasic acid metabolism
Organism: Isosphaera pallida (strain ATCC 43644 / DSM 9630 / IS1B)
6 reactions and 11 genes.
The model assigns no subsystems; reactions are grouped by the KEGG pathway of their KEGG reaction, so a group may be only a fragment of its pathway. Arrows are two-way because the pipeline did not curate directions.

- H2O + citraconate(2-) <=> D-erythro-3-methylmalate(2-) in the intracellular. R03898 (EC 4.2.1.35), encoded by Isop_2734 or Isop_2735.
- NADH(2-) + CO(2) + 2-oxobutanoate <=> D-erythro-3-methylmalate(2-) + NAD(+) in the intracellular. (2R,3S)-3-methylmalate:NAD+ oxidoreductase (EC 1.1.1.85, 1.1.1.n5), encoded by Isop_0954.
- H2O + citraconate(2-) <=> D-citramalate(2-) in the intracellular. (R)-2-Methylmalate hydro-lyase (EC 4.2.1.35), encoded by Isop_2734 or Isop_2735.
- H(+) + 2 pyruvate <=> CO(2) + 2-acetyllactate in the intracellular. pyruvate:pyruvate acetaldehydetransferase (decarboxylating) (EC 2.2.1.6, 4.1.3.18), encoded by Isop_0284 or Isop_0933 or Isop_2596 or MetaCyc_GI5T_289_MONOMER or MetaCyc_GI5T_943_MONOMER.
- H(+) + 2-acetyllactate <=> CO(2) + (R)-acetoin in the intracellular. 2-Acetolactate carboxy-lyase (EC 4.1.1.5), encoded by Isop_1236.
- CoA + itaconate(2-) + ATP <=> itaconyl-CoA(5-) + ADP + phosphate in the intracellular. Itaconate:CoA ligase (ADP-forming) (EC 6.2.1.5), encoded by Isop_1683 or Isop_1684.